Homologous recombination - Pseudarthrobacter sp. Fe7
KEGG pathway psfe03440
Organism: Pseudarthrobacter sp. Fe7 (Prokaryotes > Bacteria > Actinomycetota > Pseudarthrobacter)
Projected from a reference pathway through KEGG orthologs, so not all of it need apply to this organism.
Only part of this genome's gene assignments is listed here.
Class: Genetic Information Processing > Replication and repair

[Genes]
holA (NG819_13190): DNA polymerase III subunit delta [K02340; EC 2.7.7.7]
NG819_10490: 3'-5' exonuclease [K02342; EC 2.7.7.7]
NG819_11445: exonuclease domain-containing protein [K02342; EC 2.7.7.7]
recF (NG819_03430): DNA replication and repair protein RecF [K03629]
recN (NG819_17285): DNA repair protein RecN [K03631]
pcrA (NG819_20815): ATP-dependent DNA helicase UvrD/PcrA/SRS2 [K03657; EC 5.6.2.4]
